Path2Models BMID000000141310: Chlorocyclohexane and chlorobenzene degradation
Organism: Propionibacterium acnes (strain KPA171202 / DSM 16379)
2 reactions and 2 genes.
The model assigns no subsystems; reactions are grouped by the KEGG pathway of their KEGG reaction, so a group may be only a fragment of its pathway. Arrows are two-way because the pipeline did not curate directions.

- H(+) + NADH(2-) + benzene + dioxygen <=> cis-1,2-dihydrobenzene-1,2-diol + NAD(+) in the intracellular. benzene,NADH:oxygene 1,2-oxidoreductase (EC 1.14.12.3), encoded by PPA1547.
- H(+) + glycolate + Cl(-) <=> chloroacetate + H2O in the intracellular. Chloroacetic acid halidohydrolase (EC 3.8.1.10, 3.8.1.2, 3.8.1.3, 3.8.1.9), encoded by MetaCyc_GHO9_1119_MONOMER.

Genes: PPA1547, MetaCyc_GHO9_1119_MONOMER